Phenylobacterium-zucineum (paromita98/RECONSTRUCTION-OF-GENOME-SCALE-METABOLIC-MODEL): 9-cis, 11-trans-octadecadienoyl-CoA degradation (isomerase-dependent, yeast)
Organism: Phenylobacterium zucineum
29 reactions and 4 genes.

1. Succinyl-CoA:acetyl-CoA C-acyltransferase, EC 2.3.1.9, 2.3.1.16
   CoA + 3-Oxoadipyl-CoA -> Acetyl-CoA + Succinyl-CoA  (cytosol)
   Genes: NC_011144_1_3651537_3652730 or NC_011144_1_438649_439815

2. acetyl-CoA:propanoyl-CoA 2-C-acetyltransferase, EC 2.3.1.9, 2.3.1.16
   Acetyl-CoA + Propionyl-CoA <-> CoA + 2-Methylacetoacetyl-CoA  (cytosol)
   Genes: NC_011144_1_3651537_3652730 or NC_011144_1_438649_439815

3. butanoyl-CoA:acetyl-CoA C-butanoyltransferase, EC 2.3.1.9, 2.3.1.16
   Acetyl-CoA + Butyryl-CoA <-> CoA + 3-Oxohexanoyl-CoA  (cytosol)
   Genes: NC_011144_1_3651537_3652730 or NC_011144_1_438649_439815

4. Octanoyl-CoA:acetyl-CoA C-acyltransferase, EC 2.3.1.9, 2.3.1.16
   Acetyl-CoA + Octanoyl-CoA <-> CoA + 3-Oxodecanoyl-CoA  (cytosol)
   Genes: NC_011144_1_3651537_3652730 or NC_011144_1_438649_439815

5. myristoyl-CoA:acetylCoA C-myristoyltransferase, EC 2.3.1.9, 2.3.1.16
   Acetyl-CoA + Myristoyl-CoA <-> CoA + 3-Oxopalmitoyl-CoA  (cytosol)
   Genes: NC_011144_1_3651537_3652730 or NC_011144_1_438649_439815

6. Decanoyl-CoA:acetyl-CoA C-acyltransferase, EC 2.3.1.9, 2.3.1.16
   Acetyl-CoA + Decanoyl-CoA <-> CoA + 3-Oxododecanoyl-CoA  (cytosol)
   Genes: NC_011144_1_3651537_3652730 or NC_011144_1_438649_439815

7. Hexanoyl-CoA:acetyl-CoA C-acyltransferase, EC 2.3.1.9, 2.3.1.16
   Acetyl-CoA + Hexanoyl-CoA <-> CoA + 3-Oxooctanoyl-CoA  (cytosol)
   Genes: NC_011144_1_3651537_3652730 or NC_011144_1_438649_439815

8. rxn03796, EC 2.3.1.9, 2.3.1.16
   CoA + Benzoyl acetyl-CoA <-> H+ + Acetyl-CoA + Benzoyl-CoA  (cytosol)
   Genes: NC_011144_1_3651537_3652730 or NC_011144_1_438649_439815

9. Acyl-CoA:acetyl-CoA C-acyltransferase, EC 2.3.1.9, 2.3.1.16
   Acetyl-CoA + Acyl-CoA <-> CoA + 3-Oxoacyl-CoA  (cytosol)
   Genes: NC_011144_1_3651537_3652730 or NC_011144_1_438649_439815

10. Lauroyl-CoA:acetyl-CoA C-acyltransferase, EC 2.3.1.9, 2.3.1.16
   Acetyl-CoA + Lauroyl-CoA <-> CoA + 3-Oxotetradecanoyl-CoA  (cytosol)
   Genes: NC_011144_1_3651537_3652730 or NC_011144_1_438649_439815

11. rxn07681, EC 2.3.1.9, 2.3.1.16
   Acetyl-CoA + OPC6-CoA <-> CoA + 3-Oxo-OPC8-CoA  (cytosol)
   Genes: NC_011144_1_3651537_3652730 or NC_011144_1_438649_439815

12. rxn07685, EC 2.3.1.9, 2.3.1.16
   Acetyl-CoA + OPC4-CoA <-> CoA + 3-Oxo-OPC6-CoA  (cytosol)
   Genes: NC_011144_1_3651537_3652730 or NC_011144_1_438649_439815

13. rxn07689, EC 2.3.1.9, 2.3.1.16
   Acetyl-CoA + (+)-7-Isojasmonic acid CoA <-> CoA + 3-Oxo-OPC4-CoA  (cytosol)
   Genes: NC_011144_1_3651537_3652730 or NC_011144_1_438649_439815

14. rxn07727, EC 2.3.1.9, 2.3.1.16
   Acetyl-CoA + (4Z,7Z,10Z,13Z,16Z,19Z)-Docosahexaenoyl-CoA <-> CoA + (6Z,9Z,12Z,15Z,18Z,21Z)-3-Oxotetracosahexa-6,9,12,15,18,21-enoyl-CoA  (cytosol)
   Genes: NC_011144_1_3651537_3652730 or NC_011144_1_438649_439815

15. rxn07743, EC 2.3.1.9, 2.3.1.16
   Acetyl-CoA + (4Z,7Z,10Z,13Z,16Z)-Docosapentaenoyl-CoA <-> CoA + (6Z,9Z,12Z,15Z,18Z)-3-Oxotetracosapenta-6,9,12,15,18-enoyl-CoA  (cytosol)
   Genes: NC_011144_1_3651537_3652730 or NC_011144_1_438649_439815

16. 7-methyl-3-oxo-6-octenoyl-CoA:acetyl-CoA C-acyltransferase, EC 2.3.1.9, 2.3.1.16
   CoA + 7-Methyl-3-oxo-6-octenoyl-CoA <-> Acetyl-CoA + 5-Methylhex-4-enoyl-CoA  (cytosol)
   Genes: NC_011144_1_3651537_3652730 or NC_011144_1_438649_439815

17. 3-methylcrotonyl-CoA:acetyl-CoA C-acyltransferase, EC 2.3.1.9, 2.3.1.16
   CoA + 5-Methyl-3-oxo-4-hexenoyl-CoA <-> H+ + Acetyl-CoA + Dimethylacryloyl-CoA  (cytosol)
   Genes: NC_011144_1_3651537_3652730 or NC_011144_1_438649_439815

18. 3-cis-Dodecenoyl-CoA delta3-cis-delta2-trans-isomerase, EC 5.3.3.8
   (3Z)-Dodecenoyl-CoA <-> H+ + (2E)-Dodecenoyl-CoA  (cytosol)
   Genes: NC_011144_1_3649514_3651364

19. cis,cis-3,6-Dodecadienoyl-CoA delta3-cis-delta2-trans-isomerase, EC 5.3.3.8
   cis,cis-3,6-Dodecadienoyl-CoA <-> trans,cis-Lauro-2,6-dienoyl-CoA  (cytosol)
   Genes: NC_011144_1_3649514_3651364

20. acetyl-CoA C-acyltransferase, putative / 3-ketoacyl-CoA thiolase, putative, EC 2.3.1.9, 2.3.1.16
   CoA + 3alpha,7alpha-Dihydroxy-5beta-24-oxocholestanoyl-CoA -> Propionyl-CoA + Chenodeoxyglycocholoyl-CoA  (cytosol)
   Genes: NC_011144_1_3651537_3652730 or NC_011144_1_438649_439815

21. hexadecenoyl-coa cis-trans isomerization, EC 5.3.3.8
   Hexadecenoyl-CoA -> H+ + (2E)-Hexadecenoyl-CoA  (cytosol)
   Genes: NC_011144_1_3649514_3651364

22. 3-ketoacyl-CoA thiolase, EC 2.3.1.9, 2.3.1.16
   CoA + 3-Oxostearoyl-CoA -> H+ + Acetyl-CoA + Palmitoyl-CoA  (cytosol)
   Genes: NC_011144_1_3651537_3652730 or NC_011144_1_438649_439815

23. acyl-CoA oxidase (hexadecanoyl-CoA), peroxisomal, EC 1.3.3.6
   O2 + Palmitoyl-CoA -> H2O2 + (2E)-Hexadecenoyl-CoA  (cytosol)
   Genes: NC_011144_1_287125_285953

24. Octadecenoyl-coa cis-trans isomerization, EC 5.3.3.8
   Octadecenoyl-CoA -> (2E)-Octadecenoyl-CoA  (cytosol)
   Genes: NC_011144_1_3649514_3651364

25. tetradecenoyl-coa cis-trans isomerization, EC 5.3.3.8
   Tetradecenoyl-CoA -> H+ + (2E)-Tetradecenoyl-CoA  (cytosol)
   Genes: NC_011144_1_3649514_3651364

26. acyl-CoA oxidase (octadecanoyl-CoA), peroxisomal, EC 1.3.3.6
   H+ + O2 + strcoa -> H2O2 + (2E)-Octadecenoyl-CoA  (cytosol)
   Genes: NC_011144_1_287125_285953

27. acyl-CoA oxidase, EC 1.3.3.6
   O2 + Myristoyl-CoA -> H2O2 + (2E)-Tetradecenoyl-CoA  (cytosol)
   Genes: NC_011144_1_287125_285953

28. acyl-CoA oxidase (dodecanoyl-CoA), peroxisomal, EC 1.3.3.6
   O2 + Lauroyl-CoA -> H2O2 + (2E)-Dodecenoyl-CoA  (cytosol)
   Genes: NC_011144_1_287125_285953

29. acyl-CoA oxidase (decanoyl-CoA), peroxisomal, EC 1.3.3.6
   O2 + Decanoyl-CoA -> H2O2 + (2E)-Decenoyl-CoA  (cytosol)
   Genes: NC_011144_1_287125_285953

Genes: NC_011144_1_3651537_3652730, NC_011144_1_438649_439815, NC_011144_1_3649514_3651364, NC_011144_1_287125_285953